Lactococcus lactis subsp. lactis Il1403 SEED model (ModelSEED/ProjectNotebooks): Nicotinate and nicotinamide metabolism
Organism: Lactococcus lactis subsp. lactis Il1403
7 reactions and 3 genes.
The model file names no subsystems; reactions are grouped by the subsystem or pathway that their identifiers have in BiGG, VMH, KEGG or MetaCyc, so a group may be only a fragment of its pathway.

- ATP + NAD → NADP + ADP in the cytosol. ATP:NAD+ 2'-phosphotransferase (EC 2.7.1.23), encoded by ppnK.
- ATP + Nicotinamide ribonucleotide → NAD + PPi in the cytosol. ATP:nicotinamide-nucleotide adenylyltransferase (EC 2.7.7.1), encoded by peg.1131.
- H2O + NADP → NAD + Phosphate + H+ in the cytosol. NADP phosphatase (EC 3.1.3.-), encoded by unknown gene.
- H2O + Nicotinamide → NH3 + Niacin in the cytosol. Nicotinamide amidohydrolase (EC 3.5.1.19), encoded by unknown gene.
- H+ + PRPP + Niacin → PPi + Nicotinate ribonucleotide in the cytosol. Nicotinate D-ribonucleotide:pyrophosphate phosphoribosyltransferase (EC 2.4.2.11), encoded by unknown gene.
- ATP + Nicotinate ribonucleotide ⇌ PPi + Deamido-NAD in the cytosol. ATP:nicotinamide-nucleotide adenylyltransferase (EC 2.7.7.1), encoded by peg.1131.
- H2O + ATP + L-Glutamine + Deamido-NAD → NAD + PPi + AMP + L-Glutamate in the cytosol. Deamido-NAD+:L-glutamine amido-ligase (AMP-forming) (EC 6.3.5.1), encoded by peg.1134.

Genes: peg.1134, ppnK, peg.1131